tarmodelspmobe (hongzhonglu/AlphaGEM): Transport [c, er]
Organism: an organism or community that the file does not name
29 reactions and 18 genes.

- 1D-myo-inositol 1-phosphate [er] ⇌ 1D-myo-inositol 1-phosphate [cytosol]. 1D-myo-inositol 1-phosphate transport, no gene assigned. MetaNetX MNXR101573.
- ADP [cytosol] ⇌ ADP [er]. ADP transport, no gene assigned. MetaNetX MNXR95484.
- ATP [cytosol] ⇌ ATP [er]. ATP transport, no gene assigned. MetaNetX MNXR96140.
- CO2 [cytosol] ⇌ CO2 [er]. CO2 transport, no gene assigned. MetaNetX MNXR96810.
- CoA [cytosol] ⇌ CoA [er]. coenzyme A transport, no gene assigned. MetaNetX MNXR96815.
- dolichyl phosphate [cytosol] ⇌ dolichyl phosphate [er]. dolichol phosphate transport, no gene assigned.
- ergosta-5,7,22,24(28)-tetraen-3beta-ol [cytosol] ⇌ ergosta-5,7,22,24(28)-tetraen-3beta-ol [er]. ergosta-5,6,22,24,(28)-tetraen-3beta-ol transport, no gene assigned. MetaNetX MNXR97951.
- ergosterol [er] ⇌ ergosterol [cytosol]. ergosterol transport, no gene assigned. MetaNetX MNXR97950.
- H+ [cytosol] ⇌ H+ [er]. H+ diffusion, no gene assigned. MetaNetX MNXR100765.
- hexacosanoyl-CoA [cytosol] ⇌ hexacosanoyl-CoA [er]. hexacosanoyl-CoA transport, no gene assigned. MetaNetX MNXR124347.
- L-serine [cytosol] ⇌ L-serine [er]. L-serine transport, encoded by Q9HDV2 or Q9P5N2 or Q9P5N4 or Q9P768 or Q9URZ4 or O60170 or Q9P6J5 or Q9US40 or P40901 or O59813 or O60170 or O74537 or Q92367 or O60113 or Q9US40 or Q92367 or O74537 or Q09887 or O74537 or Q9UT18. MetaNetX MNXR104354.
- mannan [cytosol] ⇌ mannan [er]. mannan transport, no gene assigned. MetaNetX MNXR101396.
- NADP(+) [cytosol] ⇌ NADP(+) [er]. NADP(+) transport, no gene assigned. MetaNetX MNXR101896.
- NADPH [cytosol] ⇌ NADPH [er]. NADPH transport, no gene assigned. MetaNetX MNXR101894.
- oxygen [cytosol] ⇌ oxygen [er]. O2 transport, no gene assigned. MetaNetX MNXR102090.
- palmitoyl-CoA [cytosol] ⇌ palmitoyl-CoA [er]. palmitoyl-CoA transport, no gene assigned. MetaNetX MNXR103046.
- squalene [cytosol] ⇌ squalene [er]. squalene transport, no gene assigned. MetaNetX MNXR104530.
- (S)-2,3-epoxysqualene [er] ⇌ (S)-2,3-epoxysqualene [cytosol]. squalene-2,3-epoxide transport, no gene assigned. MetaNetX MNXR104505.
- tetracosanoyl-CoA [cytosol] ⇌ tetracosanoyl-CoA [er]. tetracosanoyl-CoA transport, no gene assigned. MetaNetX MNXR137463.
- long-chain base backbone [er] → long-chain base backbone [cytosol]. long-chain base transport, no gene assigned. pseudo-reaction part of the SLIMEr formalism (PR #112); units in mg/gDWh
- long-chain base phosphate backbone [er] → long-chain base phosphate backbone [cytosol]. long-chain base phosphate transport, no gene assigned. pseudo-reaction part of the SLIMEr formalism (PR #112); units in mg/gDWh
- ATP [cytosol] + H2O [cytosol] + Mn(2+) [cytosol] ⇌ ADP [cytosol] + H+ [cytosol] + phosphate [cytosol] + Mn(2+) [er]. Manganese-transporting ATPase 1 (EC 3.6.3.-), encoded by O14072. added after new annotation (PR #142)
- Zn(2+) [cytosol] ⇌ Zn(2+) [er]. Zinc transporter YKE4, encoded by Q9UT11. added after new annotation (PR #142)
- sulphate [cytosol] ⇌ sulphate [er]. Putative sulfate transporter YPR003C, encoded by O59782. added after new annotation (PR #142)
- acetate [cytosol] ⇌ acetate [er]. acetate transport, no gene assigned. MetaNetX MNXR95431. added after Gapfilling (PR #185); rhea:27814; unknown transporter
- H+ [cytosol] + O-phosphoethanolamine [cytosol] ⇌ H+ [er] + O-phosphoethanolamine [er]. O-phosphoethanolamine transport, no gene assigned. MetaNetX MNXR135002. added after Gapfilling (PR #185); seed:rxn05716; unknown transporter
- UMP [cytosol] ⇌ UMP [er]. UMP transport, no gene assigned. MetaNetX MNXR105127. added after Gapfilling (PR #185); rhea:27926; unknown transporter
- glutathione [cytosol] ⇌ glutathione [er]. glutathione transport, no gene assigned. MetaNetX MNXR100449. added after Gapfilling (PR #185); seed:rxn08677; unknown transporter
- UDP-D-glucose [cytosol] ⇌ UDP-D-glucose [er]. UDP-D-glucose transport, no gene assigned. MetaNetX MNXR105071. added after Gapfilling (PR #185); seed:rxn09353; unknown transporter